D-fructuronate degradation in an organism or community that the file does not name
Subsystem of filtered-Reactions.tbl (DriesClose/Validation-PaRMMoSaHN), a genome-scale metabolic model of an organism or community that the file does not name. It holds 3 reactions and 7 genes.

1. D-mannonate hydro-lyase, EC 4.2.1.8
   D-Mannonate => H2O + 2-keto-3-deoxygluconate  (cytosol)
   Genes: HFBJIN_20750 or HFBJIN_20755 or HFBJIN_23645 or HFBJIN_23650

2. ATP:2-dehydro-3-deoxy-D-gluconate 6-phosphotransferase, EC 2.7.1.178, 2.7.1.45
   ATP + 2-keto-3-deoxygluconate => H+ + ADP + 2-Keto-3-deoxy-6-phosphogluconate  (cytosol)
   Genes: HFBJIN_02605 or HFBJIN_09490 or HFBJIN_23595

3. ATP:2-dehydro-3-deoxy-D-gluconate 6-phosphotransferase, EC 2.7.1.178, 2.7.1.45
   ATP + 2-keto-3-deoxygluconate => H+ + ADP + 2-Dehydro-3-deoxy-D-galactonate 6-phosphate  (cytosol)
   Genes: HFBJIN_02605 or HFBJIN_09490 or HFBJIN_23595

Genes: HFBJIN_02605, HFBJIN_09490, HFBJIN_23595, HFBJIN_20750, HFBJIN_20755, HFBJIN_23645, HFBJIN_23650